Gut microbiome atlas model msp_1144c: Valine, leucine and isoleucine biosynthesis
Organism: Bacteroidales bacterium M7 (metagenomic species pangenome msp_1144c)
14 reactions.
The model file names no subsystems; reactions are grouped by the subsystem or pathway that their identifiers have in BiGG, VMH, KEGG or MetaCyc, so a group may be only a fragment of its pathway.

1. rxn00735, EC 1.1.1.85
   NADH + CO2 + 2-Oxobutyrate <=> NAD + D-erythro-3-Methylmalate  (cytosol)

2. rxn02751
   H2O + Citraconate <=> D-erythro-3-Methylmalate  (cytosol)

3. L-Valine:pyruvate aminotransferase (rxn00904), EC 2.6.1.66
   Pyruvate + L-Valine <=> L-Alanine + 3-Methyl-2-oxobutanoate  (cytosol)

4. 3-Carboxy-3-hydroxy-4-methylpentanoate 3-methyl-2-oxobutanoate-lyase (rxn00902), EC 2.3.3.13, 4.1.3.12
   H2O + Acetyl-CoA + 3-Methyl-2-oxobutanoate => CoA + H+ + 2-Isopropylmalate  (cytosol)

5. 2-Isopropylmalate hydro-lyase (rxn02789), EC 4.2.1.33
   2-Isopropylmalate <=> H2O + 2-Isopropylmaleate  (cytosol)

6. 3-Isopropylmalate hydro-lyase (rxn02811), EC 4.2.1.33
   3-Isopropylmalate <=> H2O + 2-Isopropylmaleate  (cytosol)

7. 3-Isopropylmalate:NAD+ oxidoreductase (rxn03062), EC 1.1.1.85
   NAD + 3-Isopropylmalate <=> NADH + H+ + 2-isopropyl-3-oxosuccinate  (cytosol)

8. (R)-2,3-Dihydroxy-3-methylbutanoate:NADP+ oxidoreductase (rxn03068), EC 1.1.1.86
   NADPH + H+ + 2-Oxo-3-hydroxyisovalerate => NADP + 2,3-Dihydroxy-isovalerate  (cytosol)

9. rxn05109, EC 2.3.3.-, 2.3.1.182
   H2O + Pyruvate + Acetyl-CoA => CoA + H+ + D-Citramalate  (cytosol)

10. (R)-2-Methylmalate hydro-lyase (rxn02749), EC 4.2.1.35
   D-Citramalate <=> H2O + Citraconate  (cytosol)

11. 2-aceto-2-hydroxybutanoate synthase (rxn08043), EC 4.1.3.18
   Pyruvate + H+ + 2-Oxobutyrate => CO2 + 2-Aceto-2-hydroxybutanoate  (cytosol)

12. (S)-2-Aceto-2-hydroxybutanoate:NADP+ oxidoreductase (isomerizing) (rxn03436), EC 1.1.1.86, 5.4.99.3
   2-Aceto-2-hydroxybutanoate <=> (R)-3-Hydroxy-3-methyl-2-oxopentanoate  (cytosol)

13. (R)-2,3-Dihydroxy-3-methylpentanoate:NADP+ oxidoreductase (rxn03435), EC 1.1.1.86
   NADPH + H+ + (R)-3-Hydroxy-3-methyl-2-oxopentanoate => NADP + 2,3-Dihydroxy-3-methylvalerate  (cytosol)

14. (R)-2,3-Dihydroxy-3-methylpentanoate hydro-lyase (rxn03437), EC 4.2.1.9
   2,3-Dihydroxy-3-methylvalerate => H2O + 3MOP  (cytosol)